Citric Acid Cycle in Escherichia coli str. K-12 substr. MG1655
Subsystem of EC_iCH360_unadjusted_kcats (klamt-lab/COBRA-k), a genome-scale metabolic model of Escherichia coli str. K-12 substr. MG1655. It holds 15 reactions and 8 genes.
The model file names no subsystems; reactions are grouped by the subsystem or pathway that their identifiers have in BiGG, VMH, KEGG or MetaCyc, so a group may be only a fragment of its pathway.

1. Citrate synthase (CS_fw), EC 2.3.3.16, 2.3.3.1, 2.3.3.3
   Acetyl-CoA + H2O + Oxaloacetate => Citrate + CoA + H+  (cytosol)
   Genes: CITRATE-SI-SYNTHASE

2. Aconitase (half-reaction A, Citrate hydro-lyase) (ACONTa_fw), EC 4.2.1.3
   Citrate => Cis-Aconitate + H2O  (cytosol)
   Genes: CPLX0-7761

3. Aconitase (half-reaction B, Isocitrate hydro-lyase) (ACONTb_fw), EC 4.2.1.3
   Cis-Aconitate + H2O => Isocitrate  (cytosol)
   Genes: CPLX0-7761

4. Isocitrate dehydrogenase (NADP) (ICDHyr_fw), EC 1.1.1.42
   Isocitrate + NADP+ => 2-Oxoglutarate + CO2 + NADPH  (cytosol)
   Genes: ISOCITHASE-CPLX

5. 2-Oxogluterate dehydrogenase (AKGDH_fw), EC 1.2.1.52, 2.3.1.61, 1.8.1.4, 1.2.4.2
   2-Oxoglutarate + CoA + NAD+ => CO2 + NADH + Succinyl-CoA  (cytosol)
   Genes: 2OXOGLUTARATEDEH-CPLX

6. Succinyl-CoA synthetase (ADP-forming) (SUCOAS_bw), EC 6.2.1.5
   ADP + Phosphate + Succinyl-CoA => ATP + CoA + Succinate  (cytosol)
   Genes: SUCCCOASYN

7. Succinyl-CoA synthetase (ADP-forming) (SUCOAS_fw), EC 6.2.1.5
   ATP + CoA + Succinate => ADP + Phosphate + Succinyl-CoA  (cytosol)
   Genes: SUCCCOASYN

8. Isocitrate dehydrogenase (NADP) (ICDHyr_bw), EC 1.1.1.42
   2-Oxoglutarate + CO2 + NADPH => Isocitrate + NADP+  (cytosol)
   Genes: ISOCITHASE-CPLX

9. Aconitase (half-reaction B, Isocitrate hydro-lyase) (ACONTb_bw), EC 4.2.1.3
   Isocitrate => Cis-Aconitate + H2O  (cytosol)
   Genes: CPLX0-7761

10. Aconitase (half-reaction A, Citrate hydro-lyase) (ACONTa_bw), EC 4.2.1.3
   Cis-Aconitate + H2O => Citrate  (cytosol)
   Genes: CPLX0-7761

11. Fumarate reductase (FRD2_fw)
   Fumarate + Menaquinol 8 => Menaquinone 8 + Succinate  (cytosol)
   Genes: FUMARATE-REDUCTASE

12. Malate dehydrogenase (MDH_fw), EC 1.1.1.37, 1.1.1.299
   L-Malate + NAD+ => H+ + NADH + Oxaloacetate  (cytosol)
   Genes: MALATE-DEHASE

13. Malate dehydrogenase (MDH_bw), EC 1.1.1.37, 1.1.1.299
   H+ + NADH + Oxaloacetate => L-Malate + NAD+  (cytosol)
   Genes: MALATE-DEHASE

14. Fumarase (FUM_bw), EC 4.2.1.2
   L-Malate => Fumarate + H2O  (cytosol)
   Genes: FUMARASE-A

15. Fumarase (FUM_fw), EC 4.2.1.2
   Fumarate + H2O => L-Malate  (cytosol)
   Genes: FUMARASE-A